AGORA2 Escherichia coli HS: genome-scale metabolic model of Escherichia coli HS (version 2.01)
AGORA2 reconstructs the metabolism of human-associated microbes: drafts from KBase/ModelSEED refined with the DEMETER pipeline (Heinken et al. 2023, PMID 36658342).

The model has 3616 reactions, 3133 metabolites and 1370 genes. Metabolites by compartment: cytosol 1997, extracellular space 568, periplasm 568.

Subsystems (reactions, genes):
- Transport, periplasmatic: 1166, 0
- Exchange/demand reaction: 588, 110
- Glycerophospholipid metabolism: 203, 75
- Drug metabolism: 184, 3
- Fatty acid synthesis: 133, 13
- Nucleotide interconversion: 86, 70
- Arginine and proline metabolism: 44, 64
- Reactions with no subsystem: 40, 18
- Cell wall biosynthesis: 39, 39
- Glycolysis/gluconeogenesis: 38, 71
- Xenobiotics metabolism: 36, 41
- Phenylalanine metabolism: 34, 37
- Pyruvate metabolism: 33, 69
- Valine, leucine, and isoleucine metabolism: 31, 36
- Pentose and glucuronate interconversions: 31, 48
- Pentose phosphate pathway: 31, 48
- Methionine and cysteine metabolism: 31, 38
- Lipopolysaccharide biosynthesis: 31, 30
- Folate metabolism: 29, 33
- Ubiquinone and other terpenoid-quinone biosynthesis: 28, 18
- Starch and sucrose metabolism: 27, 32
- Citric acid cycle: 26, 38
- Fructose and mannose metabolism: 24, 42
- Flavonoid, isoflavonoid, and polyphenol metabolism: 23, 20
- Pyrimidine synthesis: 23, 22
- Glycine, serine, alanine, and threonine metabolism: 22, 38
- Lysine metabolism: 21, 23
- Fatty acid oxidation: 21, 21
- Vitamin B12 metabolism: 21, 14
- Glyoxylate and dicarboxylate metabolism: 20, 42
- Terpenoid backbone biosynthesis: 20, 17
- Tyrosine metabolism: 19, 31
- Biotin metabolism: 19, 12
- NAD metabolism: 19, 25
- Tryptophan metabolism: 18, 27
- Peptide metabolism: 18, 10
- Purine catabolism: 17, 21
- Aminosugar metabolism: 17, 30
- Pyrimidine catabolism: 16, 18
- Propanoate metabolism: 16, 29
- Miscellaneous: 16, 32
- Vitamin B2 metabolism: 16, 20
- Histidine metabolism: 16, 19
- Thiamine metabolism: 15, 22
- Galactose metabolism: 15, 21
- Vitamin B6 metabolism: 14, 18
- CoA synthesis: 13, 11
- Sulfur metabolism: 13, 21
- Purine synthesis: 13, 14
- Glutamate metabolism: 12, 20
- Alanine and aspartate metabolism: 12, 16
- Glutathione metabolism: 11, 25
- Sphingolipid metabolism: 10, 7
- Inositol phosphate metabolism: 10, 9
- Butanoate metabolism: 9, 10
- Urea cycle: 9, 18
- Heme synthesis: 9, 11
- Beta-alanine metabolism: 8, 18
- Ascorbate and aldarate metabolism: 7, 10
- Nitrogen metabolism: 7, 6
- Aminobenzoate degradation: 6, 9
- Bile acid metabolism: 6, 2
- Plant polysaccharide degradation: 6, 5
- Nucleotide sugar metabolism: 6, 15
- N-glycan degradation: 6, 7
- Others: 6, 8
- Vitamin A metabolism: 6, 13
- Methane metabolism: 5, 6
- O-glycan degradation: 5, 3
- Unassigned: 5, 8
- Nucleotide salvage pathway: 4, 6
- Phenylpropanoid biosynthesis: 4, 2
- Cholesterol metabolism: 4, 5
- Squalene and cholesterol synthesis: 4, 6
- Geraniol degradation: 4, 8
- Fluorobenzoate degradation: 3, 1
- Benzoate degradation: 3, 2
- Tetrahydrobiopterin metabolism: 3, 2
- Primary amine metabolism: 3, 4
- Fatty acid biosynthesis: 3, 2
- ROS detoxification: 3, 9
- Zeatin biosynthesis: 2, 2
- Toluene degradation: 2, 3
- Atrazine degradation: 2, 2
- Oxidative phosphorylation: 2, 4
- Steroid metabolism: 2, 4
- Biosynthesis of siderophore group nonribosomal peptides: 2, 3
- Diterpenoid biosynthesis: 2, 1
- tRNA Charging: 2, 3
- Taurine and hypotaurine metabolism: 2, 7
- Histone phosphorylation: 2, 5
- Limonene and pinene degradation: 2, 2
- Naphthalene degradation: 2, 4
- CoA catabolism: 2, 3
- Selenoamino acid metabolism: 2, 4
- Carbon fixation pathways in prokaryotes: 1, 4
- Glycine, serine and threonine metabolism: 1, 1
- Ether lipid metabolism: 1, 1
- Transport, extracellular: 1, 0
- C5-branched dibasic acid metabolism: 1, 2
- Nicotine degradation: 1, 1
- Heparan sulfate degradation: 1, 2
- Glycosphingolipid metabolism: 1, 2
- Arachidonic acid metabolism: 1, 2
- D-Arginine and D-ornithine metabolism: 1, 2
- Cyanoamino acid metabolism: 1, 2
- Lipoate metabolism: 1, 2
- Carbon fixation in photosynthetic organisms: 1, 1
- Isoquinoline alkaloid biosynthesis: 1, 1
- Bile acid synthesis: 1, 9